A KEGG organism pathway
Organism: Rickettsia prowazekii BuV67-CWPP (Prokaryotes > Bacteria > Alphaproteobacteria > Rickettsia)
Projected from a reference pathway through KEGG orthologs, so not all of it need apply to this organism.

[Reactions]
- NAD+ => NADP+. ATP + NAD+ <=> ADP + NADP+ (R00104, EC 2.7.1.23). Catalysed by NAD+ kinase: ppnK (MA1_02140).
- NAD+ <=> NADP+. NADPH + NAD+ + H+ <=> NADP+ + NADH + H+ (R13176, EC 7.1.1.1). Catalysed by proton-translocating NAD(P)+ transhydrogenase subunit alpha: MA1_04170, MA1_04175; proton-translocating NAD(P)+ transhydrogenase subunit beta: MA1_00355.

Name of this pathway: Nicotinate and nicotinamide metabolism - Rickettsia prowazekii BuV67-CWPP
KEGG pathway rpo00760
Class: Metabolism > Metabolism of cofactors and vitamins
